Pathway: Metabolic pathways - Melitaea cinxia (Glanville fritillary) (part 9 of 9)
KEGG pathway mcix01100
Organism: Melitaea cinxia (Glanville fritillary) (Eukaryotes > Animals > Insects > Lepidoptera)
The steps and any description are KEGG's general ones. This genome's genes are matched to them by orthology.

[Further reactions]
- Protein N6-methyl-L-lysine <=> Protein N6,N6-dimethyl-L-lysine. S-Adenosyl-L-methionine + Protein N6-methyl-L-lysine <=> S-Adenosyl-L-homocysteine + Protein N6,N6-dimethyl-L-lysine (R04866, EC 2.1.1.354, 2.1.1.355, 2.1.1.356, 2.1.1.357, 2.1.1.360, 2.1.1.362). Catalysed by [histone H3]-lysine4 N-trimethyltransferase ASH1L: ash1; [histone H3]-lysine4 N-trimethyltransferase MLL1: trx; [histone H3]-lysine4 N-trimethyltransferase MLL3: 123655110; [histone H3]-lysine9 N-trimethyltransferase SUV39H: Eif2g; [histone H3]-lysine4 N-trimethyltransferase SETD1: Set1; [histone H3]-lysine4/36 N-trimethyltransferase SMYD: Smyd3; [histone H3]-lysine79 N-trimethyltransferase: gpp; [histone H4]-N-methyl-L-lysine20 N-methyltransferase: Hmt4-20 (123670208); [histone H3]-lysine27 N-trimethyltransferase EZH2: E(z); [histone H3]-lysine36 N-dimethyltransferase SETMAR: 123653341, 123653775, 123655826, 123659376, 123659897, 123660183, 123660995, 123662445, 123665526, 123666948, 123667239, 123667451, 123668413.
- Protein N6,N6-dimethyl-L-lysine <=> Protein N6,N6,N6-trimethyl-L-lysine. S-Adenosyl-L-methionine + Protein N6,N6-dimethyl-L-lysine <=> S-Adenosyl-L-homocysteine + Protein N6,N6,N6-trimethyl-L-lysine (R04867, EC 2.1.1.354, 2.1.1.355, 2.1.1.356, 2.1.1.360, 2.1.1.366). Catalysed by [histone H3]-lysine4 N-trimethyltransferase ASH1L: ash1; [histone H3]-lysine4 N-trimethyltransferase MLL1: trx; [histone H3]-lysine4 N-trimethyltransferase MLL3: 123655110; [histone H3]-lysine9 N-trimethyltransferase SUV39H: Eif2g; [histone H3]-N6,N6-dimethyl-lysine9 N-methyltransferase: egg (123668144); [histone H3]-lysine4 N-trimethyltransferase SETD1: Set1; [histone H3]-lysine4/36 N-trimethyltransferase SMYD: Smyd3; [histone H3]-lysine79 N-trimethyltransferase: gpp; [histone H3]-lysine27 N-trimethyltransferase EZH2: E(z).
- Glutaminyl-tRNA <=> L-Glutamyl-tRNA(Gln). Glutaminyl-tRNA + L-Glutamate + Orthophosphate + ADP <=> L-Glutamyl-tRNA(Gln) + L-Glutamine + ATP + H2O (R03905, EC 6.3.5.7). Catalysed by aspartyl-tRNA(Asn)/glutamyl-tRNA(Gln) amidotransferase subunit A: GatA (123665100); aspartyl-tRNA(Asn)/glutamyl-tRNA(Gln) amidotransferase subunit B: GatB (123661471).
- 3-Hydroxyisovaleryl-CoA <=> 3-Methylcrotonyl-CoA. 3-Hydroxyisovaleryl-CoA <=> 3-Methylcrotonyl-CoA + H2O (R04137, EC 4.2.1.17). Catalysed by enoyl-CoA hydratase: Echs1; enoyl-CoA hydratase / long-chain 3-hydroxyacyl-CoA dehydrogenase: Mtpalpha.
- 2-Acyl-1-alkyl-sn-glycero-3-phosphate <=> 1-Alkyl-2-acylglycerol. 2-Acyl-1-alkyl-sn-glycero-3-phosphate + H2O <=> 1-Alkyl-2-acylglycerol + Orthophosphate (R04162, EC 3.1.3.4). Catalysed by phospholipid phosphatase: 123661492, 123661622, 123661627, 123661747, 123661780, 123661879.
- Globoside <=> alpha-D-Galactosyl-(1->4)-beta-D-galactosyl-(1->4)-beta-D-glucosyl-(1<->1)-ceramide. alpha-D-Galactosyl-(1->4)-beta-D-galactosyl-(1->4)-beta-D-glucosyl-(1<->1)-ceramide + N-Acetyl-D-galactosamine <=> Globoside + H2O (R04184, EC 3.2.1.52). Catalysed by hexosaminidase: Hexo1, Hexo2, 123661357, 123661794.
- (2S,3S)-3-Hydroxy-2-methylbutanoyl-CoA <=> 2-Methylacetoacetyl-CoA. (2S,3S)-3-Hydroxy-2-methylbutanoyl-CoA + NAD+ <=> 2-Methylacetoacetyl-CoA + NADH + H+ (R04203, EC 1.1.1.178, 1.1.1.35). Catalysed by 3-hydroxyacyl-CoA dehydrogenase: 3HCD, 123660278; 3-hydroxyacyl-CoA dehydrogenase / 3-hydroxy-2-methylbutyryl-CoA dehydrogenase: 123664193, scu (123668706).
- (2S,3S)-3-Hydroxy-2-methylbutanoyl-CoA <=> 2-Methylbut-2-enoyl-CoA. (2S,3S)-3-Hydroxy-2-methylbutanoyl-CoA <=> 2-Methylbut-2-enoyl-CoA + H2O (R04204, EC 4.2.1.17). Catalysed by enoyl-CoA hydratase: Echs1; enoyl-CoA hydratase / long-chain 3-hydroxyacyl-CoA dehydrogenase: Mtpalpha.
- 2-Methylbut-2-enoyl-CoA <=> (S)-2-Methylbutanoyl-CoA. (S)-2-Methylbutanoyl-CoA + Acceptor <=> 2-Methylbut-2-enoyl-CoA + Reduced acceptor (R03172, EC 1.3.8.1, 1.3.8.5, 1.3.8.7). Catalysed by butyryl-CoA dehydrogenase: Arc42; acyl-CoA dehydrogenase: Mcad; short-chain 2-methylacyl-CoA dehydrogenase: Acade.
- 2-Aminoethylphosphonate <=> CMP-2-aminoethylphosphonate. CTP + 2-Aminoethylphosphonate <=> Diphosphate + CMP-2-aminoethylphosphonate (R04247, EC 2.7.7.14). Catalysed by ethanolamine-phosphate cytidylyltransferase: Pect.
- CMP-2-aminoethylphosphonate <=> Diacylglyceryl-2-aminoethylphosphonate. CMP-2-aminoethylphosphonate + 1,2-Diacyl-sn-glycerol <=> CMP + Diacylglyceryl-2-aminoethylphosphonate (R04920, EC 2.7.8.1). Catalysed by ethanolaminephosphotransferase: 123655946, 123665621; choline/ethanolamine phosphotransferase: bbc.
- O-1-Alk-1-enyl-2-acyl-sn-glycero-3-phosphoethanolamine <=> 1-Alkyl-2-acylglycerophosphoethanolamine. 1-Alkyl-2-acylglycerophosphoethanolamine + 2 Ferrocytochrome b5 + Oxygen + 2 H+ <=> O-1-Alk-1-enyl-2-acyl-sn-glycero-3-phosphoethanolamine + 2 Ferricytochrome b5 + 2 H2O (R04571, EC 1.14.19.77). Catalysed by plasmanylethanolamine desaturase: Kua (123669419).
- O-1-Alk-1-enyl-2-acyl-sn-glycero-3-phosphoethanolamine <=> 1-Alkenyl-2-acylglycerol. O-1-Alk-1-enyl-2-acyl-sn-glycero-3-phosphoethanolamine + CMP <=> 1-Alkenyl-2-acylglycerol + CDP-ethanolamine (R07384, EC 2.7.8.1). Catalysed by ethanolaminephosphotransferase: 123655946, 123665621; choline/ethanolamine phosphotransferase: bbc.
- O-1-Alk-1-enyl-2-acyl-sn-glycero-3-phosphoethanolamine <=> 2-Acyl-1-(1-alkenyl)-sn-glycero-3-phosphate. O-1-Alk-1-enyl-2-acyl-sn-glycero-3-phosphoethanolamine + H2O <=> 2-Acyl-1-(1-alkenyl)-sn-glycero-3-phosphate + Ethanolamine (R07385, EC 3.1.4.4). Catalysed by phospholipase D1/2: Pld; phospholipase D3/4: 123658516.
- Phosphatidylinositol-3,4,5-trisphosphate <=> 1-Phosphatidyl-D-myo-inositol 4,5-bisphosphate. Phosphatidylinositol-3,4,5-trisphosphate + H2O <=> 1-Phosphatidyl-D-myo-inositol 4,5-bisphosphate + Orthophosphate (R04513, EC 3.1.3.67). Catalysed by phosphatidylinositol-3,4,5-trisphosphate 3-phosphatase and dual-specificity protein phosphatase PTEN: Pten.
- Phosphatidylinositol-3,4,5-trisphosphate <=> 1-Phosphatidyl-D-myo-inositol 4,5-bisphosphate. ATP + 1-Phosphatidyl-D-myo-inositol 4,5-bisphosphate <=> ADP + Phosphatidylinositol-3,4,5-trisphosphate (R04545, EC 2.7.1.153). Catalysed by phosphatidylinositol-4,5-bisphosphate 3-kinase catalytic subunit alpha/beta/delta: Pi3K92E (123653696).
- D-Galactosyl-N-acetyl-D-galactosaminyl-(N-acetylneuraminyl)-D-galactosyl-D-glucosylceramide <=> N-Acetyl-D-galactosaminyl-(N-acetylneuraminyl)-D-galactosyl-D-glucosylceramide. D-Galactosyl-N-acetyl-D-galactosaminyl-(N-acetylneuraminyl)-D-galactosyl-D-glucosylceramide + H2O <=> N-Acetyl-D-galactosaminyl-(N-acetylneuraminyl)-D-galactosyl-D-glucosylceramide + D-Galactose (R04633, EC 3.2.1.23). Catalysed by beta-galactosidase: 123653822.
- N-Acetyl-D-galactosaminyl-(N-acetylneuraminyl)-D-galactosyl-D-glucosylceramide <=> GM3. N-Acetyl-D-galactosaminyl-(N-acetylneuraminyl)-D-galactosyl-D-glucosylceramide + H2O <=> GM3 + N-Acetyl-D-galactosamine (R04586, EC 3.2.1.52). Catalysed by hexosaminidase: Hexo1, Hexo2, 123661357, 123661794.
- 5-Hydroxyindoleacetaldehyde <=> 5-Hydroxyindoleacetate. 5-Hydroxyindoleacetaldehyde + NAD+ + H2O <=> 5-Hydroxyindoleacetate + H+ + NADH (R04903, EC 1.2.1.3). Catalysed by aldehyde dehydrogenase (NAD+): 123655505, 123655506, 123655507, Aldh; aldehyde dehydrogenase family 7 member A1: Aldh7A1.
- 5-Hydroxykynurenamine <=> 5-Hydroxykynurenine. 5-Hydroxykynurenamine + CO2 <=> 5-Hydroxykynurenine (R04909, EC 4.1.1.28). Catalysed by aromatic-L-amino-acid/L-tryptophan decarboxylase: 123669485.
- Se-Methyl-L-selenocysteine <=> Methaneselenol. Se-Methyl-L-selenocysteine + H2O <=> Pyruvate + Ammonia + Methaneselenol (R09366, EC 4.4.1.1, 4.4.1.13). Catalysed by kynurenine---oxoglutarate transaminase / cysteine-S-conjugate beta-lyase / glutamine---phenylpyruvate transaminase: Kyat; cystathionine gamma-lyase: Cth.
- L-Selenocystathionine <=> Selenohomocysteine. L-Selenocystathionine + H2O <=> Selenohomocysteine + Ammonia + Pyruvate (R04941, EC 4.4.1.13). Catalysed by kynurenine---oxoglutarate transaminase / cysteine-S-conjugate beta-lyase / glutamine---phenylpyruvate transaminase: Kyat.
- L-Selenomethionine <=> Methaneselenol. L-Selenomethionine + H2O <=> Methaneselenol + Ammonia + 2-Oxobutanoate (R04770, EC 4.4.1.1). Catalysed by cystathionine gamma-lyase: Cth.
- L-Selenomethionine <=> Selenomethionyl-tRNA(Met). ATP + L-Selenomethionine + tRNA(Met) <=> AMP + Diphosphate + Selenomethionyl-tRNA(Met) (R04773, EC 6.1.1.10). Catalysed by methionyl-tRNA synthetase: MetRS-m (123665025), MetRS (123667937).
- D-Urobilinogen <=> Bilirubin beta-diglucuronide. Bilirubin beta-diglucuronide + 2 H2O + 3 Reduced acceptor <=> D-Urobilinogen + 2 D-Glucuronate + 3 Acceptor (R04979, EC 3.2.1.31). Catalysed by beta-glucuronidase: 123656590.
- GA1 <=> GA2. GA1 + H2O <=> GA2 + D-Galactose (R05112, EC 3.2.1.23). Catalysed by beta-galactosidase: 123653822.
- GA2 <=> Lactosylceramide. GA2 + H2O <=> Lactosylceramide + N-Acetyl-D-galactosamine (R03492, EC 3.2.1.52). Catalysed by hexosaminidase: Hexo1, Hexo2, 123661357, 123661794.
- trans-3-Chloroacrylic acid <=> trans-3-Chloroallyl aldehyde. trans-3-Chloroallyl aldehyde + H2O <=> trans-3-Chloroacrylic acid + 2 H+ (R05237, EC 1.2.1.3). Catalysed by aldehyde dehydrogenase (NAD+): 123655505, 123655506, 123655507, Aldh.
- trans-3-Chloroallyl aldehyde <=> trans-3-Chloro-2-propene-1-ol. trans-3-Chloro-2-propene-1-ol + NAD+ <=> trans-3-Chloroallyl aldehyde + NADH + H+ (R05233, EC 1.1.1.1). Catalysed by S-(hydroxymethyl)glutathione dehydrogenase / alcohol dehydrogenase: Fdh.
- cis-3-Chloroacrylic acid <=> cis-3-Chloroallyl aldehyde. cis-3-Chloroallyl aldehyde + H2O <=> cis-3-Chloroacrylic acid + 2 H+ (R05238, EC 1.2.1.3). Catalysed by aldehyde dehydrogenase (NAD+): 123655505, 123655506, 123655507, Aldh.
- cis-3-Chloroallyl aldehyde <=> cis-3-Chloro-2-propene-1-ol. cis-3-Chloro-2-propene-1-ol + NAD+ <=> cis-3-Chloroallyl aldehyde + NADH + H+ (R05234, EC 1.1.1.1). Catalysed by S-(hydroxymethyl)glutathione dehydrogenase / alcohol dehydrogenase: Fdh.
- Chloroacetic acid <=> Chloroacetaldehyde. Chloroacetaldehyde + NAD+ + H2O <=> Chloroacetic acid + NADH + H+ (R05286, EC 1.2.1.3). Catalysed by aldehyde dehydrogenase (NAD+): 123655505, 123655506, 123655507, Aldh.
- Reduced riboflavin <=> Riboflavin. Reduced riboflavin + NADP+ <=> Riboflavin + NADPH + H+ (R05707, EC 1.5.1.30). Catalysed by biliverdin reductase / flavin reductase: 123662021.
- 1-Phosphatidyl-1D-myo-inositol 3,5-bisphosphate <=> 1-Phosphatidyl-1D-myo-inositol 3-phosphate. ATP + 1-Phosphatidyl-1D-myo-inositol 3-phosphate <=> ADP + 1-Phosphatidyl-1D-myo-inositol 3,5-bisphosphate (R05802, EC 2.7.1.150). Catalysed by 1-phosphatidylinositol-3-phosphate 5-kinase: fab1 (123659433).
- Forssman antigen <=> Globoside. H2O + Forssman antigen <=> N-Acetyl-D-galactosamine + Globoside (R05966, EC 3.2.1.49). Catalysed by alpha-N-acetylgalactosaminidase: 123662670.
- L-Allothreonine <=> Glycine. L-Allothreonine <=> Glycine + Acetaldehyde (R06171, EC 4.1.2.48). Catalysed by threonine aldolase: 123656881.
- D-Arabitol <=> D-Xylulose. D-Arabitol + NADP+ <=> D-Xylulose + NADPH + H+ (R07143, EC 1.1.1.287). Catalysed by D-arabinitol dehydrogenase (NADP+): 123668176.
- D-Arabitol <=> D-Ribulose. D-Arabitol + NADP+ <=> D-Ribulose + NADPH + H+ (R07144, EC 1.1.1.287). Catalysed by D-arabinitol dehydrogenase (NADP+): 123668176.
- 1-(1-Alkenyl)-sn-glycero-3-phosphoethanolamine <=> O-1-Alk-1-enyl-2-acyl-sn-glycero-3-phosphoethanolamine. O-1-Alk-1-enyl-2-acyl-sn-glycero-3-phosphoethanolamine + H2O <=> 1-(1-Alkenyl)-sn-glycero-3-phosphoethanolamine + Carboxylate (R07379, EC 3.1.1.4). Catalysed by secretory phospholipase A2: 123658000, GXIVsPLA2, 123663730, 123666818; phospholipase B1, membrane-associated: 123655072; calcium-independent phospholipase A2: iPLA2-VIA.
- 9-cis-Retinol <=> 9-cis-Retinal. 9-cis-Retinol + NADP+ <=> 9-cis-Retinal + NADPH + H+ (R08383, EC 1.1.1.-). Catalysed by dehydrogenase/reductase SDR family member 4: Dhrs4; retinol dehydrogenase 11: 123659058; retinol dehydrogenase 12: 123654807, 123654988, 123655021, 123659143, 123659209, 123661034, 123663621.
- N-Acetyl-D-galactosamine <=> N-Acetyl-alpha-D-galactosamine 1-phosphate. N-Acetyl-D-galactosamine + ATP <=> N-Acetyl-alpha-D-galactosamine 1-phosphate + ADP (R08967, EC 2.7.1.157). Catalysed by N-acetylgalactosamine kinase: Galk (123666703).
- Prostaglandin F2alpha <=> Prostaglandin H2. Thioredoxin + Prostaglandin H2 <=> Thioredoxin disulfide + Prostaglandin F2alpha (R09506, EC 1.11.1.20). Catalysed by prostamide/prostaglandin F2alpha synthase: 123667413.
- FADH2 <=> FAD. FAD + NADPH + H+ <=> FADH2 + NADP+ (R09520, EC 1.5.1.30). Catalysed by biliverdin reductase / flavin reductase: 123662021.
- Phosphatidylinositol-3,4,5-trisphosphate <=> 1-Phosphatidyl-1D-myo-inositol 3,4-bisphosphate. Phosphatidylinositol-3,4,5-trisphosphate + H2O <=> 1-Phosphatidyl-1D-myo-inositol 3,4-bisphosphate + Orthophosphate (R09827, EC 3.1.3.36). Catalysed by inositol polyphosphate 5-phosphatase INPP5B/F: Ocrl; inositol polyphosphate 5-phosphatase INPP5E: INPP5E; synaptojanin: Synj.
- Leukotriene C4 <=> Leukotriene D4. Leukotriene C4 + H2O <=> Leukotriene D4 + L-Glutamate (R09875, EC 3.4.19.14). Catalysed by gamma-glutamyltranspeptidase / glutathione hydrolase / leukotriene-C4 hydrolase: 123656389, 123656466.
- 2,3-Epoxymenaquinone <=> Menaquinol. 2,3-Epoxymenaquinone + Gla protein + H2O <=> Menaquinol + Gla protein precursor + CO2 + Oxygen (R09991, EC 4.1.1.90). Catalysed by vitamin K-dependent gamma-carboxylase: 123654482.
- 2,3-Epoxymenaquinone <=> Menaquinone. 2,3-Epoxymenaquinone + Dithiothreitol <=> Menaquinone + Oxidized dithiothreitol + H2O (R09992, EC 1.17.4.4). Catalysed by vitamin-K-epoxide reductase (warfarin-sensitive): Vkor.
- Very-long-chain (3R)-3-hydroxyacyl-CoA <=> Very-long-chain 3-oxoacyl-CoA. Very-long-chain (3R)-3-hydroxyacyl-CoA + NADP+ <=> Very-long-chain 3-oxoacyl-CoA + NADPH + H+ (R10826, EC 1.1.1.330). Catalysed by 17beta-estradiol 17-dehydrogenase / very-long-chain 3-oxoacyl-CoA reductase: spidey.
- Very-long-chain (3R)-3-hydroxyacyl-CoA <=> Very-long-chain trans-2,3-dehydroacyl-CoA. Very-long-chain (3R)-3-hydroxyacyl-CoA <=> Very-long-chain trans-2,3-dehydroacyl-CoA + H2O (R10827, EC 4.2.1.134). Catalysed by very-long-chain (3R)-3-hydroxyacyl-CoA dehydratase: Hacd2 (123659150), Hacd1 (123660458).
- 1-Phosphatidyl-1D-myo-inositol 3,5-bisphosphate <=> 1-Phosphatidyl-1D-myo-inositol 5-phosphate. 1-Phosphatidyl-1D-myo-inositol 3,5-bisphosphate + H2O <=> 1-Phosphatidyl-1D-myo-inositol 5-phosphate + Orthophosphate (R10928, EC 3.1.3.95). Catalysed by myotubularin-related protein 1/2: mtm (123660804); myotubularin-related protein 3/4: 123663683; myotubularin-related protein 6/7/8: Mtmr6 (123662758).
- 1-Phosphatidyl-1D-myo-inositol 5-phosphate <=> 1-Phosphatidyl-D-myo-inositol 4,5-bisphosphate. ATP + 1-Phosphatidyl-1D-myo-inositol 5-phosphate <=> ADP + 1-Phosphatidyl-D-myo-inositol 4,5-bisphosphate (R05803, EC 2.7.1.149). Catalysed by 1-phosphatidylinositol-5-phosphate 4-kinase: PIP4K (123659107).
- (S)-2-Aminobutanoate <=> 2-Oxobutanoate. (S)-2-Aminobutanoate + 2-Oxoglutarate <=> 2-Oxobutanoate + L-Glutamate (R10991, EC 2.6.1.42). Catalysed by branched-chain amino acid aminotransferase: Bcat.
- (S)-2-Aminobutanoate <=> 2-Oxobutanoate. L-Alanine + 2-Oxobutanoate <=> Pyruvate + (S)-2-Aminobutanoate (R10992, EC 2.6.1.44). Catalysed by alanine-glyoxylate transaminase / (R)-3-amino-2-methylpropionate-pyruvate transaminase: 123659963.
- (S)-2-Aminobutanoate <=> gamma-L-Glutamyl-L-2-aminobutyrate. ATP + L-Glutamate + (S)-2-Aminobutanoate <=> ADP + Orthophosphate + gamma-L-Glutamyl-L-2-aminobutyrate (R10993, EC 6.3.2.2). Catalysed by glutamate---cysteine ligase catalytic subunit: Gclc; glutamate---cysteine ligase regulatory subunit: Gclm.
- gamma-L-Glutamyl-L-2-aminobutyrate <=> Ophthalmate. ATP + gamma-L-Glutamyl-L-2-aminobutyrate + Glycine <=> ADP + Orthophosphate + Ophthalmate (R10994, EC 6.3.2.3). Catalysed by glutathione synthase: 123665634.
- 1-Phosphatidyl-1D-myo-inositol 3,5-bisphosphate <=> 1-Phosphatidyl-1D-myo-inositol 3-phosphate. 1-Phosphatidyl-1D-myo-inositol 3,5-bisphosphate + H2O <=> 1-Phosphatidyl-1D-myo-inositol 3-phosphate + Orthophosphate (R12124, EC 3.1.3.-). Catalysed by phosphatidylinositol 3,5-bisphosphate 5-phosphatase: FIG4 (123656015).
- Polyprenol <=> Dolichol. Dolichol + NADP+ <=> Polyprenol + NADPH + H+ (R12299, EC 1.3.1.94). Catalysed by 3-oxo-5-alpha-steroid 4-dehydrogenase 3 / polyprenol reductase: 123669966.
- Dolichol <=> Dolichyl phosphate. CTP + Dolichol <=> CDP + Dolichyl phosphate (R01018, EC 2.7.1.108). Catalysed by dolichol kinase: Dolk (123658914).
- Dolichal <=> ditrans,polycis-Polyprenal. Dolichal + NADP+ <=> ditrans,polycis-Polyprenal + NADPH + H+ (R13444, EC 1.3.1.94). Catalysed by 3-oxo-5-alpha-steroid 4-dehydrogenase 3 / polyprenol reductase: 123669966.
- C22972 <=> C22966 + Hexadecanoic acid. C22972 + H2O <=> C22966 + Hexadecanoic acid (R12687, EC 3.-.-.-). Catalysed by GPI inositol-deacylase: PGAP1.
- C22966 <=> C22967. C22966 + H2O <=> C22967 + Unsaturated fatty acid (R13395, EC 3.1.1.-). Catalysed by post-GPI attachment to proteins factor 3: PGAP3.
- (GalNAc)1 (GlcN)1 (Man)3 (EtN)2 (P)2 (protein)1 (Ino-P)1 <=> (Gal)1 (GalNAc)1 (GlcN)1 (Man)3 (EtN)2 (P)2 (protein)1 (Ino-P)1. UDP-D-galactose + G13350 <=> UDP + G13351 (R13391, EC 2.4.1.62). Catalysed by ganglioside galactosyltransferase: 123665532.
- Acyl-[acyl-carrier protein] + Malonyl-[acyl-carrier protein] <=> 3-Oxoacyl-[acyl-carrier protein] + CO2 + Acyl-carrier protein (R02768, EC 2.3.1.179). Catalysed by 3-oxoacyl-[acyl-carrier-protein] synthase II: 123653434.

[Other genes on the map]
- 123668770: cytochrome b-c1 complex subunit Rieske, mitochondrial-like [K00411; EC 7.1.1.8]
- RFeSP (123669631): cytochrome b-c1 complex subunit Rieske, mitochondrial [K00411; EC 7.1.1.8]
- Cyt-c1 (123659771): cytochrome c1-2, heme protein, mitochondrial [K00413]
- 123658958: probable mitochondrial-processing peptidase subunit alpha-1, mitochondrial [K00415]
- UQCR-C2 (123659942): cytochrome b-c1 complex subunit 2, mitochondrial-like [K00415]
- UQCR-11 (123663754): cytochrome b-c1 complex subunit 6, mitochondrial [K00416]
- Uccr (123657542): cytochrome b-c1 complex subunit 7-like [K00417]
- UQCR-Q (123669891): cytochrome b-c1 complex subunit 8 [K00418]
- ox (123663738): cytochrome b-c1 complex subunit 9 [K00419]
- Uqcr11 (123654851): cytochrome b-c1 complex subunit 10-like [K00420]
- DESAT4 (123655577): acyl-CoA Delta-9 desaturase-like [K00507; EC 1.14.19.1]
- Desat3 (123655697): acyl-CoA Delta-9 desaturase-like [K00507; EC 1.14.19.1]
- 123655701: stearoyl-CoA desaturase 5-like [K00507; EC 1.14.19.1]
- BmorPDSN (123655702): acyl-CoA Delta-9 desaturase [K00507; EC 1.14.19.1]
- 123655738: acyl-CoA Delta-9 desaturase-like [K00507; EC 1.14.19.1]
- 123656020: acyl-CoA Delta(11) desaturase-like [K00507; EC 1.14.19.1]
- 123656316: acyl-CoA Delta-9 desaturase-like [K00507; EC 1.14.19.1]
- 123659077: acyl-CoA Delta(11) desaturase-like [K00507; EC 1.14.19.1]
- 123659097: acyl-CoA Delta(11) desaturase-like [K00507; EC 1.14.19.1]
- 123659102: acyl-CoA Delta(11) desaturase-like [K00507; EC 1.14.19.1]
- 123666859: acyl-CoA Delta(11) desaturase-like [K00507; EC 1.14.19.1]
- Hsepi (123654105): D-glucuronyl C5-epimerase [K01793; EC 5.1.3.17]
- ATPsynB (123664080): ATP synthase subunit b, mitochondrial isoform X1 [K02127]
- 123668942: ATP synthase subunit b, mitochondrial-like [K02127]
- ATPsynC (123657565): ATP synthase lipid-binding protein, mitochondrial [K02128]
- ATPsynE (123667180): ATP synthase subunit e, mitochondrial [K02129]
- ATPsynF (123657268): putative ATP synthase subunit f, mitochondrial [K02130]
- ATPsynCF6 (123661992): ATP synthase-coupling factor 6, mitochondrial [K02131]
- blw (123661662): ATP synthase subunit alpha, mitochondrial [K02132]
- Atpsyn-beta (123655386): ATP synthase subunit beta, mitochondrial-like [K02133; EC 7.1.2.2]
- 123655390: ATP synthase subunit beta, mitochondrial [K02133; EC 7.1.2.2]
- 123667047: ATP synthase subunit beta, mitochondrial-like [K02133; EC 7.1.2.2]
- ATPsyndelta (123655591): ATP synthase subunit delta, mitochondrial [K02134]
- sun (123654278): protein stunted-like isoform X1 [K02135]
- ATPsyngamma (123664496): ATP synthase subunit gamma, mitochondrial [K02136]
- 123668737: ATP synthase subunit gamma, mitochondrial-like [K02136]
- 123657260: ATP synthase subunit O, mitochondrial-like [K02137]
- ATPsynO (123658418): ATP synthase subunit O, mitochondrial [K02137]
- ATPsynD (123659491): ATP synthase subunit d, mitochondrial [K02138]
- 123662367: ATP synthase subunit d, mitochondrial-like [K02138]
- ATPsynG (123655068): ATP synthase subunit g, mitochondrial [K02140]
- 123661881: ATP synthase subunit g, mitochondrial-like [K02140]
- VhaSFD (123660697): V-type proton ATPase subunit H isoform X1 [K02144]
- 123661277: V-type proton ATPase catalytic subunit [K02145; EC 7.1.2.2]
- VhaAC39-1 (123669504): V-type proton ATPase subunit d [K02146]
- Vha55 (123665228): V-type proton ATPase subunit [K02147]
- Vha44 (123664495): V-type proton ATPase subunit [K02148]
- 123659160: V-type proton ATPase subunit D-like [K02149]
- Vha26 (123664135): V-type proton ATPase subunit E [K02150]
- Vha14-1 (123655430): V-type proton ATPase subunit F [K02151]
- Vha13 (123665670): V-type proton ATPase subunit G [K02152]
- 123667195: V-type proton ATPase subunit e 2-like [K02153]
- Vha100-1 (123655190): V-type proton ATPase 116 kDa subunit a1 isoform X1 [K02154]
- Vha100-2 (123655251): V-type proton ATPase 116 kDa subunit a1 [K02154]
- 123655418: V-type proton ATPase 116 kDa subunit a1-like [K02154]
- 123668656: V-type proton ATPase 116 kDa subunit a1-like [K02154]
- VATPc (123670340): V-type proton ATPase 16 kDa proteolipid subunit [K02155]
- Cox11 (123659469): cytochrome c oxidase assembly protein COX11, mitochondrial [K02258]
- 123665674: cytochrome c oxidase subunit 4 isoform 1, mitochondrial-like [K02263]
- 123665740: cytochrome c oxidase subunit 4 isoform 1, mitochondrial-like [K02263]
- COX5A (123658306): cytochrome c oxidase subunit 5A, mitochondrial [K02264]
- 123664141: cytochrome c oxidase subunit 5B, mitochondrial-like [K02265]
- 123665665: cytochrome c oxidase subunit 5B, mitochondrial-like [K02265]
- 123656690: cytochrome c oxidase subunit 6A1, mitochondrial-like isoform X1 [K02266]
- COX6B (123659934): cytochrome c oxidase subunit 6B1 [K02267]
- 123659935: cytochrome c oxidase subunit 6B1-like [K02267]
- cype (123665654): cytochrome c oxidase subunit 6C [K02268]
- 123655690: uncharacterized protein LOC123655690 [K02270]
- 123666271: uncharacterized protein LOC123666271 [K02273]
- Oscillin (123662620): glucosamine-6-phosphate isomerase isoform X1 [K02564; EC 3.5.99.6]
- sfl (123654241): bifunctional heparan sulfate N-deacetylase/N-sulfotransferase [K02577; EC 3.5.1.-, 2.8.2.8]
- 123656396: acetyl-coenzyme [K03372; EC 2.3.1.-]
- VhaPPA1-1 (123654215): V-type proton ATPase 21 kDa proteolipid subunit [K03661]
- VhaAC45 (123667063): V-type proton ATPase subunit S1 [K03662]
- ND-18 (123661904): NADH dehydrogenase [ubiquinone] iron-sulfur protein 4, mitochondrial [K03937]
- 123661356: NADH dehydrogenase [ubiquinone] iron-sulfur protein 5-like [K03938]
- 123661719: NADH dehydrogenase [ubiquinone] iron-sulfur protein 5-like [K03938]
- ND-13A (123669416): probable NADH dehydrogenase [ubiquinone] iron-sulfur protein 6, mitochondrial [K03939]
- ND-B8 (123662997): NADH dehydrogenase [ubiquinone] 1 alpha subcomplex subunit 2 [K03946]
- ND-MLRQ (123657682): cytochrome c oxidase subunit NDUFA4 [K03948]
- ND-13B (123670175): NADH dehydrogenase [ubiquinone] 1 alpha subcomplex subunit 5 isoform X1 [K03949]
- 123656692: NADH dehydrogenase [ubiquinone] 1 alpha subcomplex subunit 6-like [K03950]
- 123656739: NADH dehydrogenase [ubiquinone] 1 alpha subcomplex subunit 6-like [K03950]
- 123659117: NADH dehydrogenase [ubiquinone] 1 alpha subcomplex subunit 7-like [K03951]
- 123663196: NADH dehydrogenase [ubiquinone] 1 alpha subcomplex subunit 7-like [K03951]
- 123662100: NADH dehydrogenase [ubiquinone] 1 alpha subcomplex subunit 8-like [K03952]
- ND-19 (123667959): NADH dehydrogenase [ubiquinone] 1 alpha subcomplex subunit 8 [K03952]
- ND-39 (123670220): NADH dehydrogenase [ubiquinone] 1 alpha subcomplex subunit 9, mitochondrial [K03953]
- ND-42 (123665676): NADH dehydrogenase [ubiquinone] 1 alpha subcomplex subunit 10, mitochondrial [K03954]
- ND-ACP (123656471): acyl carrier protein, mitochondrial isoform X1 [K03955]
- ND-B14.7 (123661615): uncharacterized protein LOC123661615 [K03956]
- 123662549: NADH dehydrogenase [ubiquinone] 1 alpha subcomplex subunit 11-like [K03956]
- ND-MNLL (123668949): uncharacterized protein LOC123668949 [K03957]
- 123655280: NADH dehydrogenase [ubiquinone] 1 beta subcomplex subunit 2, mitochondrial-like [K03958]
- ND-B12 (123665645): NADH dehydrogenase [ubiquinone] 1 beta subcomplex subunit 3 [K03959]
- ND-B15 (123658337): uncharacterized protein LOC123658337 [K03960]
- ND-SGDH (123660693): NADH dehydrogenase [ubiquinone] 1 beta subcomplex subunit 5, mitochondrial [K03961]
- ND-B17 (123657629): uncharacterized protein LOC123657629 [K03962]
- ND-B18 (123654346): NADH dehydrogenase [ubiquinone] 1 beta subcomplex subunit 7 [K03963]
- 123668406: NADH dehydrogenase [ubiquinone] 1 beta subcomplex subunit 7-like [K03963]
- ND-ASHI (123665738): NADH dehydrogenase [ubiquinone] 1 beta subcomplex subunit 8, mitochondrial [K03964]
- ND-B22 (123665414): NADH dehydrogenase [ubiquinone] 1 beta subcomplex subunit 9 [K03965]
- 123667097: NADH dehydrogenase [ubiquinone] 1 beta subcomplex subunit 9-like [K03965]
- ND-PDSW (123657329): NADH dehydrogenase [ubiquinone] 1 beta subcomplex subunit 10 [K03966]
- ND-B14.5B (123655748): NADH dehydrogenase [ubiquinone] 1 subunit C2 [K03968]
- GAA1 (123665751): glycosylphosphatidylinositol anchor attachment 1 protein [K05289]
- PIG-K (123661934): putative GPI-anchor transamidase [K05290]
- PIG-S (123663239): GPI transamidase component PIG-S [K05291]
- PIG-T (123669178): GPI transamidase component PIG-T [K05292]
- PIG-U (123669371): phosphatidylinositol glycan anchor biosynthesis class U protein [K05293]
- 123660330: cytochrome c [K08738]
- NP15.6 (123653543): NADH dehydrogenase [ubiquinone] 1 beta subcomplex subunit 11, mitochondrial [K11351]
- ND-B17.2 (123667671): probable NADH dehydrogenase [ubiquinone] 1 alpha subcomplex subunit 12 [K11352]
- 123668827: probable NADH dehydrogenase [ubiquinone] 1 alpha subcomplex subunit 12 [K11352]
- ND-B16.6 (123659163): NADH dehydrogenase [ubiquinone] 1 alpha subcomplex subunit 13 [K11353]
- Cyp307a1 (123666261): cytochrome P450 307a1-like [K14939]
- Tdc2 (123653583): tyrosine decarboxylase [K22329; EC 4.1.1.25]
- Faah (123665030): fumarylacetoacetate hydrolase domain-containing protein 2 [K29029; EC 5.3.2.2]

[Modules complete in this genome]
- Serine biosynthesis, glycerate-3P => serine (M00020)
- GABA (gamma-Aminobutyrate) shunt (M00027)
- Methionine degradation (M00035)
- Ubiquinone biosynthesis, eukaryotes, 4-hydroxybenzoate + polyprenyl-PP => ubiquinone (M00128)
- Pyrimidine degradation, uracil => beta-alanine, thymine => 3-aminoisobutanoate (M00046)
- De novo purine biosynthesis, PRPP + glutamine => IMP (M00048)
- Adenine ribonucleotide biosynthesis, IMP => ADP,ATP (M00049)
- Guanine ribonucleotide biosynthesis, IMP => GDP,GTP (M00050)
- Pyrimidine ribonucleotide biosynthesis, UMP => UDP/UTP,CDP/CTP (M00052)
- Inositol phosphate metabolism, PI=> PIP2 => Ins(1,4,5)P3 => Ins(1,3,4,5)P4 (M00130)
- Inositol phosphate metabolism, Ins(1,3,4)P3 => phytate (M00132)
- Polyamine biosynthesis, arginine => ornithine => putrescine (M00134)
- Lysine degradation, lysine => saccharopine => acetoacetyl-CoA (M00032)
- Deoxyribonucleotide biosynthesis, ADP/GDP/CDP/UDP => dATP/dGTP/dCTP/dUTP (M00053)
- Leucine degradation, leucine => acetoacetate + acetyl-CoA (M00036)
- beta-Oxidation, acyl-CoA synthesis (M00086)
- C1-unit interconversion, eukaryotes (M00141)
- N-glycan precursor biosynthesis (M00055)
- Glycosaminoglycan biosynthesis, linkage tetrasaccharide (M00057)
- Glycosaminoglycan biosynthesis, heparan sulfate backbone (M00059)
- Cysteine biosynthesis, homocysteine + serine => cysteine (M00338)
- Tyrosine degradation, tyrosine => homogentisate (M00044)
- NADH dehydrogenase (ubiquinone) Fe-S protein/flavoprotein complex, mitochondria (M00143)
- Succinate dehydrogenase (ubiquinone) (M00148)
- Citrate cycle, first carbon oxidation, oxaloacetate => 2-oxoglutarate (M00010)
- Citrate cycle, second carbon oxidation, 2-oxoglutarate => oxaloacetate (M00011)
- Glycolysis, core module involving three-carbon compounds (M00002)
- Gluconeogenesis, oxaloacetate => fructose-6P (M00003)
- Pentose phosphate pathway (Pentose phosphate cycle) (M00004)
- PRPP biosynthesis, ribose-5P => PRPP (M00005)
- Pentose phosphate pathway, oxidative phase, glucose-6P => ribulose-5P (M00006)
- Glycolysis (Embden-Meyerhof pathway), glucose => pyruvate (M00001)
- Glutathione biosynthesis, glutamate => glutathione (M00118)
- Fatty acid elongation in endoplasmic reticulum (M00415)
- Pentose phosphate pathway, non-oxidative phase, fructose-6P => ribose-5P (M00007)
- Citrate cycle (TCA cycle, Krebs cycle) (M00009)
- Malonate semialdehyde pathway, propanoyl-CoA => acetyl-CoA (M00013)
- Glucuronate pathway (uronate pathway) (M00014)
- Proline biosynthesis, glutamate => proline (M00015)
- Coenzyme A biosynthesis, pantothenate => CoA (M00120)
- C5 isoprenoid biosynthesis, mevalonate pathway (M00095)
- Acylglycerol degradation (M00098)
- Sphingosine biosynthesis (M00099)
- Purine degradation, xanthine => urea (M00546)
- UDP-Glc biosynthesis, Glc => UDP-Glc (M00549)
- Glycine cleavage system (M00621)
- Galactose degradation, Leloir pathway, galactose => alpha-D-glucose-1P (M00632)
- UDP-Gal biosynthesis, Gal => UDP-Gal (M00554)
- N-glycosylation by oligosaccharyltransferase (M00072)
- N-glycan precursor trimming (M00073)
- V-type ATPase, eukaryotes (M00160)
- Fatty acid biosynthesis, initiation (M00082)
- Fatty acid biosynthesis, elongation (M00083)
- Pyruvate oxidation, pyruvate => acetyl-CoA (M00307)
- Fatty acid elongation in mitochondria (M00085)
- beta-Oxidation (M00087)
- Triacylglycerol biosynthesis (M00089)
- Phosphatidylcholine (PC) biosynthesis, choline => PC (M00090)
- Phosphatidylethanolamine (PE) biosynthesis, ethanolamine => PE (M00092)
- Ceramide biosynthesis (M00094)
- beta-Oxidation, peroxisome, VLCFA (M00861)
- Tetrahydrobiopterin biosynthesis, GTP => BH4 (M00842)
- Arginine biosynthesis, ornithine => arginine (M00844)
- Glycogen degradation, glycogen => glucose-6P (M00855)
- Lipoic acid biosynthesis, eukaryotes, octanoyl-ACP => dihydrolipoyl-H (M00882)
- Lipoic acid biosynthesis, animals and bacteria, octanoyl-ACP => dihydrolipoyl-H => dihydrolipoyl-E2 (M00883)
- UDP-GlcNAc biosynthesis, eukaryotes, Fru-6P => UDP-GlcNAc (M00892)
- Pyrimidine deoxyribonucleotide biosynthesis, UDP => dTTP (M00938)
- Proline degradation, proline => glutamate (M00970)
- Proline metabolism (M00972)
- Guanine ribonucleotide degradation, GMP => Urate (M00959)
- Adenine ribonucleotide degradation, AMP => Urate (M00958)
- GDP-L-Fuc biosynthesis, GDP-Man => GDP-L-Fuc (M01016)
- GPI-anchor remodeling (M00983)
- GDP-Man biosynthesis, Man => GDP-Man (M01015)
- Juvenile hormone biosynthesis, insects, farnesyl-PP => juvenile hormone III (M01047)
- GDP-Man biosynthesis, Fru-6P => GDP-Man (M01000)
